One subsystem of AGORA2 Staphylococcus aureus M0648, a genome-scale metabolic model of Staphylococcus aureus M0648, version 2.01: 3 reactions and 1 gene.

reaction | equation | compartment | EC | gene rule | PMID
Myo-Inositol 1-Phosphatase | Water + 1D-myo-inositol 1-phosphate(2-) -> myo-inositol + hydrogenphosphate | cytosol | 3.1.3.25 | B457_RS12765 | -
Myo-Inositol 3-Phosphatase | Water + 1D-myo-inositol 3-phosphate(2-) -> myo-inositol + hydrogenphosphate | cytosol | 3.1.3.25 | B457_RS12765 | -
Myo-Inositol 4-Phosphatase | Water + 1D-myo-inositol 4-phosphate(2-) -> myo-inositol + hydrogenphosphate | cytosol | 3.1.3.25 | B457_RS12765 | -

Subsystem: Inositol phosphate metabolism